KBase model GCF_001190755.1: Transport
Organism: Campylobacter ureolyticus RIGS 9880
48 reactions and 22 genes.
The model file names no subsystems; reactions are grouped by the subsystem or pathway that their identifiers have in BiGG, VMH, KEGG or MetaCyc, so a group may be only a fragment of its pathway.

- H+ [extracellular space] + Fumarate [extracellular space] <-> H+ [cytosol] + Fumarate [cytosol]. Transport of dicarboxylates, extracellular (EC 2.A.56.-.-), encoded by CUREO_RS04560.
- Succinate [extracellular space] + H+ [extracellular space] <-> Succinate [cytosol] + H+ [cytosol]. Transport of succinate, extracellular (EC 2.A.56.-.-), encoded by CUREO_RS04560.
- H2O [cytosol] + ATP [cytosol] + L-methionine R-oxide [extracellular space] -> ADP [cytosol] + Phosphate [cytosol] + H+ [cytosol] + L-methionine R-oxide [cytosol]. L-methionine R-oxide transport via ABC system, encoded by CUREO_RS03395 and CUREO_RS03040.
- H2O [cytosol] + ATP [cytosol] + Pb [cytosol] -> ADP [cytosol] + Phosphate [cytosol] + H+ [cytosol] + Pb [extracellular space]. Lead (Pb+2) ABC transporter, encoded by CUREO_RS02010 and CUREO_RS02040 and CUREO_RS04300 and CUREO_RS00840.
- H2O [cytosol] + ATP [cytosol] + L-alanylglycine [extracellular space] -> ADP [cytosol] + Phosphate [cytosol] + H+ [cytosol] + L-alanylglycine [cytosol]. oligopeptide-transporting ATPase (EC 3.6.3.23, 3.A.1.5.-), encoded by CUREO_RS04085 and CUREO_RS02220.
- H2O [cytosol] + ATP [cytosol] + ala-L-Thr-L [extracellular space] -> ADP [cytosol] + Phosphate [cytosol] + H+ [cytosol] + ala-L-Thr-L [cytosol]. Dipeptide transport via ABC system (ala-thr) (EC 3.A.1.5.-), encoded by CUREO_RS04085 and CUREO_RS02220.
- PPi [cytosol] + H+ [cytosol] -> PPi [extracellular space] + H+ [extracellular space]. phosphate ABC transporter permease protein, encoded by CUREO_RS01325.
- H2O [cytosol] + ATP [cytosol] + ala-L-glu-L [extracellular space] -> ADP [cytosol] + Phosphate [cytosol] + H+ [cytosol] + ala-L-glu-L [cytosol]. Dipeptide transport via ABC system (ala-glu) (EC 3.A.1.5.-), encoded by CUREO_RS04085 and CUREO_RS02220.
- H+ [extracellular space] + L-Leucine [extracellular space] <-> H+ [cytosol] + L-Leucine [cytosol]. Branched chain amino acid:H+ symporter (Leucine), encoded by CUREO_RS07160.
- H2O [cytosol] + ATP [cytosol] + Cys-Gly [extracellular space] -> ADP [cytosol] + Phosphate [cytosol] + H+ [cytosol] + Cys-Gly [cytosol]. oligopeptide-transporting ATPase (EC 3.6.3.23, 3.A.1.5.-), encoded by CUREO_RS04085 and CUREO_RS02220.
- H2O [cytosol] + ATP [cytosol] + Gly-Met [extracellular space] -> ADP [cytosol] + Phosphate [cytosol] + H+ [cytosol] + Gly-Met [cytosol]. oligopeptide-transporting ATPase (EC 3.6.3.23, 3.A.1.5.-), encoded by CUREO_RS04085 and CUREO_RS02220.
- 0.5 O2 [cytosol] + 2.5 H+ [cytosol] + Ubiquinol-8 [cytosol] -> H2O [cytosol] + 2.5 H+ [extracellular space] + Ubiquinone-8 [cytosol]. cytochrome oxidase bo3 (ubiquinol-8: 2.5 protons), encoded by (CUREO_RS00145 and CUREO_RS00140) or (CUREO_RS06555 and CUREO_RS06550).
- H2O [cytosol] + ATP [cytosol] + ala-L-asp-L [extracellular space] -> ADP [cytosol] + Phosphate [cytosol] + H+ [cytosol] + ala-L-asp-L [cytosol]. oligopeptide-transporting ATPase (EC 3.6.3.23, 3.A.1.5.-), encoded by CUREO_RS04085 and CUREO_RS02220.
- H+ [extracellular space] + L-Isoleucine [extracellular space] <-> H+ [cytosol] + L-Isoleucine [cytosol]. Branched chain amino acid:H+ symporter (Isoleucine), encoded by CUREO_RS07160.
- H2O [cytosol] + ATP [cytosol] + Gly-Phe [extracellular space] -> ADP [cytosol] + Phosphate [cytosol] + H+ [cytosol] + Gly-Phe [cytosol]. Gly-Phe ABC transporters (EC 3.A.1.5.-), encoded by CUREO_RS04085 and CUREO_RS02220.
- L-Aspartate [extracellular space] + H+ [extracellular space] <-> L-Aspartate [cytosol] + H+ [cytosol]. Aspartate-H+ symport, encoded by CUREO_RS04560.
- H2O [cytosol] + ATP [cytosol] + Gly-Cys [extracellular space] -> ADP [cytosol] + Phosphate [cytosol] + H+ [cytosol] + Gly-Cys [cytosol]. Gly-Cys ABC transporters (EC 3.A.1.5.-), encoded by CUREO_RS04085 and CUREO_RS02220.
- H2O [cytosol] + ATP [cytosol] + Gly-Gln [extracellular space] -> ADP [cytosol] + Phosphate [cytosol] + H+ [cytosol] + Gly-Gln [cytosol]. oligopeptide-transporting ATPase (EC 3.6.3.23, 3.A.1.5.-), encoded by CUREO_RS04085 and CUREO_RS02220.
- H+ [extracellular space] + L-Asparagine [extracellular space] <-> H+ [cytosol] + L-Asparagine [cytosol]. L-asparagine transport in via proton symport, encoded by CUREO_RS04560.
- H2O [cytosol] + ATP [cytosol] + Mg [extracellular space] -> ADP [cytosol] + Phosphate [cytosol] + H+ [cytosol] + Mg [cytosol]. Mg2+-importing ATPase (EC 3.6.3.2, 7.2.2.m), no gene assigned.
- L-Malate [extracellular space] + Na+ [extracellular space] <-> L-Malate [cytosol] + Na+ [cytosol]. Na+/malate symporter, encoded by CUREO_RS02425.
- H+ [extracellular space] + L-Malate [extracellular space] <-> H+ [cytosol] + L-Malate [cytosol]. Maltose permease MAL31 (EC 2.A.56.-.-), encoded by CUREO_RS04560 or CUREO_RS02425.
- Phosphate [cytosol] + H+ [cytosol] -> Phosphate [extracellular space] + H+ [extracellular space]. Inorganic phosphate transporter (EC 2.A.20.-.-), encoded by CUREO_RS01325.
- H2O [cytosol] + ATP [cytosol] + Gly-Tyr [extracellular space] -> ADP [cytosol] + Phosphate [cytosol] + H+ [cytosol] + Gly-Tyr [cytosol]. Gly-Try ABC transporters (EC 3.A.1.5.-), encoded by CUREO_RS04085 and CUREO_RS02220.
- H+ [cytosol] + Na+ [extracellular space] <-> H+ [extracellular space] + Na+ [cytosol]. Proton sodium antiport, encoded by (CUREO_RS07010 and CUREO_RS07530) or CUREO_RS05575 or CUREO_RS05575.
- H2O [cytosol] + ATP [cytosol] + L-Methionine S-oxide [extracellular space] -> ADP [cytosol] + Phosphate [cytosol] + H+ [cytosol] + L-Methionine S-oxide [cytosol]. L-methionine S-oxide transport via ABC system, encoded by CUREO_RS03040 and CUREO_RS03395.
- 2-Oxoglutarate [extracellular space] + H+ [extracellular space] <-> 2-Oxoglutarate [cytosol] + H+ [cytosol]. Transport of a-ketoglutarate, extracellular (EC 2.A.1.6.-), encoded by CUREO_RS02425.
- H2O [cytosol] + ATP [cytosol] + Ala-Leu [extracellular space] -> ADP [cytosol] + Phosphate [cytosol] + H+ [cytosol] + Ala-Leu [cytosol]. oligopeptide-transporting ATPase (EC 3.6.3.23, 3.A.1.5.-), encoded by CUREO_RS04085 and CUREO_RS02220.
- H2O [cytosol] + ATP [cytosol] + gly-asp-L [extracellular space] -> ADP [cytosol] + Phosphate [cytosol] + H+ [cytosol] + gly-asp-L [cytosol]. oligopeptide-transporting ATPase (EC 3.6.3.23), encoded by CUREO_RS04085 and CUREO_RS02220.
- H+ [extracellular space] + HYXN [extracellular space] <-> H+ [cytosol] + HYXN [cytosol]. Hypoxanthine ion-coupled transport, encoded by CUREO_RS05225.
- H2O [cytosol] + ATP [cytosol] + gly-pro-L [extracellular space] -> ADP [cytosol] + Phosphate [cytosol] + H+ [cytosol] + gly-pro-L [cytosol]. Dipeptide transport via ABC system (gly-pro-L) (EC 3.A.1.5.-), encoded by CUREO_RS04085 and CUREO_RS02220.
- H2O [cytosol] + ATP [cytosol] + Gly-Leu [extracellular space] -> ADP [cytosol] + Phosphate [cytosol] + H+ [cytosol] + Gly-Leu [cytosol]. Gly-Leu ABC transporters (EC 3.A.1.5.-), encoded by CUREO_RS04085 and CUREO_RS02220.
- O2 [extracellular space] <-> O2 [cytosol]. O2 transport via diffusion, no gene assigned.
- H+ [extracellular space] + Choline [extracellular space] <-> H+ [cytosol] + Choline [cytosol]. choline transport via proton symport, encoded by CUREO_RS05410.
- H2O [cytosol] + ATP [cytosol] + gly-glu-L [extracellular space] -> ADP [cytosol] + Phosphate [cytosol] + H+ [cytosol] + gly-glu-L [cytosol]. Dipeptide transport via ABC system (gly-glu), encoded by CUREO_RS04085 and CUREO_RS02220.
- H+ [extracellular space] + L-Valine [extracellular space] <-> H+ [cytosol] + L-Valine [cytosol]. L-valine transport in via proton symport, encoded by CUREO_RS07160.
- H2O [cytosol] + ATP [cytosol] + Ala-Gln [extracellular space] -> ADP [cytosol] + Phosphate [cytosol] + H+ [cytosol] + Ala-Gln [cytosol]. oligopeptide-transporting ATPase (EC 3.6.3.23, 3.A.1.5.-), encoded by CUREO_RS04085 and CUREO_RS02220.
- H+ [extracellular space] + Uracil [extracellular space] <-> H+ [cytosol] + Uracil [cytosol]. Uracil permease (EC 2.A.40.-.-), encoded by CUREO_RS07850.
- H2O [cytosol] + ATP [cytosol] + met-L-ala-L [extracellular space] -> ADP [cytosol] + Phosphate [cytosol] + H+ [cytosol] + met-L-ala-L [cytosol]. Dipeptide transport via ABC system (met-ala) (EC 3.A.1.5.-), encoded by CUREO_RS04085 and CUREO_RS02220.
- H2O [cytosol] + ATP [cytosol] + gly-asn-L [extracellular space] -> ADP [cytosol] + Phosphate [cytosol] + H+ [cytosol] + gly-asn-L [cytosol]. Dipeptide transport via ABC system (gly-asn) (EC 3.A.1.5.-), encoded by CUREO_RS04085 and CUREO_RS02220.
- H2O [cytosol] + ATP [cytosol] + Ala-His [extracellular space] -> ADP [cytosol] + Phosphate [cytosol] + H+ [cytosol] + Ala-His [cytosol]. oligopeptide-transporting ATPase (EC 3.6.3.23, 3.A.1.5.-), encoded by CUREO_RS04085 and CUREO_RS02220.
- CO2 [extracellular space] <-> CO2 [cytosol]. CO2 transporter via diffusion, no gene assigned.
- NH3 [extracellular space] -> NH3 [cytosol]. Ammonia transport via diffusion, no gene assigned.
- Sulfate [extracellular space] + H+ [extracellular space] -> Sulfate [cytosol] + H+ [cytosol]. sulfate transport in via proton symport (EC 2.A.53.-.-), no gene assigned.
- Cl- [extracellular space] -> Cl- [cytosol]. chlorideion transport out via diffusion, no gene assigned.
- Co2+ [extracellular space] -> Co2+ [cytosol]. cobalt transport in/out via permease (no H+), no gene assigned.
- H2O [cytosol] + ATP [cytosol] + Cu2+ [extracellular space] -> ADP [cytosol] + Phosphate [cytosol] + Cu2+ [cytosol] + H+ [cytosol]. Copper transport via ABC system, encoded by CUREO_RS02010 and CUREO_RS02040 and CUREO_RS04300 and CUREO_RS00840.
- H2O [cytosol] + ATP [cytosol] + Cu2+ [cytosol] -> ADP [cytosol] + Phosphate [cytosol] + Cu2+ [extracellular space] + H+ [cytosol]. Copper-transporting ATPase (EC 3.6.3.-, 3.6.3.4, 3.A.3.-.-), encoded by CUREO_RS02010 and CUREO_RS02040 and CUREO_RS04300 and CUREO_RS00840.

Genes: CUREO_RS04560, CUREO_RS03395, CUREO_RS03040, CUREO_RS02010, CUREO_RS02040, CUREO_RS04300, CUREO_RS00840, CUREO_RS04085, CUREO_RS02220, CUREO_RS01325, CUREO_RS07160, CUREO_RS00145, CUREO_RS00140, CUREO_RS06555, CUREO_RS06550, CUREO_RS02425, CUREO_RS07010, CUREO_RS07530, CUREO_RS05575, CUREO_RS05225, CUREO_RS05410, CUREO_RS07850